Fatty acid synthesis in an organism or community that the file does not name
Subsystem of SRR9222033.asm1 (Gibbons-Lab/2021_microbiome_course_data), a genome-scale metabolic model of an organism or community that the file does not name. It holds 4 reactions and 8 genes.
The model file names no subsystems; reactions are grouped by the subsystem or pathway that their identifiers have in BiGG, VMH, KEGG or MetaCyc, so a group may be only a fragment of its pathway.

1. Fatty acid biosynthesis (n-C14:1) (FASC141ACP)
   Dodecanoyl-ACP (n-C12:0ACP) + 2 H+ + Malonyl-[acyl-carrier protein] + Nicotinamide adenine dinucleotide phosphate - reduced => Acyl carrier protein + CO2 + H2O + Nicotinamide adenine dinucleotide phosphate + Cis-tetradec-7-enoyl-[acyl-carrier protein] (n-C14:1)  (cytosol)
   Genes: (k141_139_30 and k141_156_209 and k141_156_321 and k141_156_325 and k141_58_58) or (k141_156_209 and k141_156_321 and k141_156_324 and k141_156_325 and k141_58_58)

2. B-ketoacyl synthetase (octadecanoate) (KAS13), EC 2.3.1.41
   Acetyl-CoA + 23 H+ + 8 Malonyl CoA + 16 Nicotinamide adenine dinucleotide phosphate - reduced => 8 CO2 + 9 Coenzyme A + 7 H2O + 16 Nicotinamide adenine dinucleotide phosphate + Octadecanoate (n-C18:0)  (cytosol)
   Genes: (k141_156_121 and k141_156_321 and k141_156_324 and k141_156_325) or (k141_156_321 and k141_156_324 and k141_156_325 and k141_156_326 and k141_58_58)

3. B-ketoacyl synthetase (n-C18:1) (KAS17)
   Acetyl-CoA + 22 H+ + 8 Malonyl CoA + 15 Nicotinamide adenine dinucleotide phosphate - reduced => 8 CO2 + 9 Coenzyme A + 7 H2O + 15 Nicotinamide adenine dinucleotide phosphate + Octadecenoate (n-C18:1)  (cytosol)
   Genes: (k141_156_121 and k141_156_321 and k141_156_324 and k141_156_325) or (k141_156_321 and k141_156_324 and k141_156_325 and k141_156_326 and k141_58_58)

4. B-ketoacyl synthetase (n-C16:1) (KAS7)
   Acetyl-CoA + 19 H+ + 7 Malonyl CoA + 13 Nicotinamide adenine dinucleotide phosphate - reduced => 7 CO2 + 8 Coenzyme A + 6 H2O + Hexadecenoate (n-C16:1) + 13 Nicotinamide adenine dinucleotide phosphate  (cytosol)
   Genes: (k141_156_121 and k141_156_321 and k141_156_324 and k141_156_325) or (k141_156_321 and k141_156_324 and k141_156_325 and k141_156_326 and k141_58_58)

Genes: k141_139_30, k141_156_209, k141_156_321, k141_156_325, k141_58_58, k141_156_324, k141_156_121, k141_156_326